# Thiamine metabolism - Neisseria meningitidis alpha14 (cnl strain)
KEGG pathway nmi00730
Organism: Neisseria meningitidis alpha14 (cnl strain) (Prokaryotes > Bacteria > Betaproteobacteria > Neisseria)
Derived from the reference map by orthology, which does not show that the pathway is active here.
Class: Metabolism > Metabolism of cofactors and vitamins

[Thiamine biosynthesis, prokaryotes, AIR (+ DXP/glycine) => TMP/TPP (module M00895, partly present)]
1) Sulfur-carrier protein => Adenylyl-[sulfur-carrier protein]. Reaction R07459. No gene is listed for this step.
2) Adenylyl-[sulfur-carrier protein] => Thiocarboxy-[sulfur-carrier protein]. Reaction R07461. No gene is listed for this step.
3) New starting compound: Glycine => Iminoglycine. Glycine + Oxygen <=> Iminoglycine + Hydrogen peroxide (R07463, EC 1.4.3.19). Catalysed by glycine oxidase: NMO_0098.
4) 1-Deoxy-D-xylulose 5-phosphate + Iminoglycine + Thiocarboxy-[sulfur-carrier protein] => 2-[(2R,5Z)-2-Carboxy-4-methylthiazol-5(2H)-ylidene]ethyl phosphate. 1-Deoxy-D-xylulose 5-phosphate + Iminoglycine + Thiocarboxy-[sulfur-carrier protein] <=> 2-[(2R,5Z)-2-Carboxy-4-methylthiazol-5(2H)-ylidene]ethyl phosphate + Sulfur-carrier protein + 2 H2O (R10247, EC 2.8.1.10). Catalysed by thiazole synthase: thiG (NMO_0095).
5) 2-[(2R,5Z)-2-Carboxy-4-methylthiazol-5(2H)-ylidene]ethyl phosphate => 2-(2-Carboxy-4-methylthiazol-5-yl)ethyl phosphate. Reaction R09977. No gene is listed for this step.
6) New starting compound: Aminoimidazole ribotide => 4-Amino-2-methyl-5-(phosphooxymethyl)pyrimidine. Aminoimidazole ribotide + S-Adenosyl-L-methionine <=> 4-Amino-2-methyl-5-(phosphooxymethyl)pyrimidine + 5'-Deoxyadenosine + L-Methionine + Formate + CO (R03472, EC 4.1.99.17). Catalysed by phosphomethylpyrimidine synthase: thiC (NMO_0127).
7) 4-Amino-2-methyl-5-(phosphooxymethyl)pyrimidine => 4-Amino-5-hydroxymethyl-2-methylpyrimidine diphosphate. ATP + 4-Amino-2-methyl-5-(phosphooxymethyl)pyrimidine <=> ADP + 4-Amino-5-hydroxymethyl-2-methylpyrimidine diphosphate (R04509, EC 2.7.4.7). Catalysed by hydroxymethylpyrimidine/phosphomethylpyrimidine kinase: thiD (NMO_1443).
8) 4-Amino-5-hydroxymethyl-2-methylpyrimidine diphosphate + 2-(2-Carboxy-4-methylthiazol-5-yl)ethyl phosphate => Thiamin monophosphate. 4-Amino-5-hydroxymethyl-2-methylpyrimidine diphosphate + 2-(2-Carboxy-4-methylthiazol-5-yl)ethyl phosphate <=> Thiamin monophosphate + Diphosphate + CO2 (R10712, EC 2.5.1.3). Catalysed by thiamine-phosphate pyrophosphorylase: thiE (NMO_0097).
9) Thiamin monophosphate => Thiamin diphosphate. ATP + Thiamin monophosphate <=> ADP + Thiamin diphosphate (R00617, EC 2.7.4.16). Catalysed by thiamine-monophosphate kinase: thiL (NMO_1656).

[Thiamine salvage pathway, HMP/HET => TMP (module M00899, partly present)]
1) 5-(2-Hydroxyethyl)-4-methylthiazole => 4-Methyl-5-(2-phosphooxyethyl)thiazole. Reaction R04448. No gene is listed for this step.
2) New starting compound: 4-Amino-5-hydroxymethyl-2-methylpyrimidine => 4-Amino-2-methyl-5-(phosphooxymethyl)pyrimidine. ATP + 4-Amino-5-hydroxymethyl-2-methylpyrimidine <=> ADP + 4-Amino-2-methyl-5-(phosphooxymethyl)pyrimidine (R03471, EC 2.7.1.49). Catalysed by hydroxymethylpyrimidine/phosphomethylpyrimidine kinase: thiD.
3) 4-Amino-2-methyl-5-(phosphooxymethyl)pyrimidine => 4-Amino-5-hydroxymethyl-2-methylpyrimidine diphosphate. Reaction R04509 (thiD), as in step 7 of module M00895.
4) 4-Amino-5-hydroxymethyl-2-methylpyrimidine diphosphate + 4-Methyl-5-(2-phosphooxyethyl)thiazole => Thiamin monophosphate. 4-Amino-5-hydroxymethyl-2-methylpyrimidine diphosphate + 4-Methyl-5-(2-phosphooxyethyl)thiazole <=> Diphosphate + Thiamin monophosphate (R03223, EC 2.5.1.3). Catalysed by thiamine-phosphate pyrophosphorylase: thiE.

[Further reactions]
  Thiamin monophosphate => Thiamine. Thiamin monophosphate + H2O <=> Thiamine + Orthophosphate (R02135, EC 3.1.3.100). Catalysed by ribosome biogenesis GTPase / thiamine phosphate phosphatase: NMO_1775.
  Thiamin diphosphate => Thiamin monophosphate. Thiamin diphosphate + H2O <=> Thiamin monophosphate + Orthophosphate (R00615, EC 3.6.1.-). Catalysed by ribosome biogenesis GTPase / thiamine phosphate phosphatase: NMO_1775.
  Thiamin diphosphate => Thiamin triphosphate. Thiamin diphosphate + ADP <=> Thiamin triphosphate + AMP (R11319, EC 2.7.4.3). Catalysed by adenylate kinase: adk (NMO_0709).
  D-Glyceraldehyde 3-phosphate + Pyruvate => 1-Deoxy-D-xylulose 5-phosphate. Pyruvate + D-Glyceraldehyde 3-phosphate <=> 1-Deoxy-D-xylulose 5-phosphate + CO2 (R05636, EC 2.2.1.7). Catalysed by 1-deoxy-D-xylulose-5-phosphate synthase: dxs (NMO_0299).
  [Enzyme]-cysteine + L-Cysteine => [Enzyme]-S-sulfanylcysteine. [Enzyme]-cysteine + L-Cysteine <=> [Enzyme]-S-sulfanylcysteine + L-Alanine (R07460, EC 2.8.1.7). Catalysed by cysteine desulfurase: NMO_1219.
